Pathway: Folate biosynthesis - Agrococcus sp. SL85
KEGG pathway agrs00790
Organism: Agrococcus sp. SL85 (Prokaryotes > Bacteria > Actinomycetota > Agrococcus)
Derived from the reference map by orthology, which does not show that the pathway is active here.
Only part of this genome's gene assignments is listed here.
Class: Metabolism > Metabolism of cofactors and vitamins

Reactions
  6-(Hydroxymethyl)-7,8-dihydropterin => 6-Hydroxymethyl-7,8-dihydropterin diphosphate. ATP + 6-(Hydroxymethyl)-7,8-dihydropterin <=> AMP + 6-Hydroxymethyl-7,8-dihydropterin diphosphate (R03503, EC 2.7.6.3). Catalysed by 2-amino-4-hydroxy-6-hydroxymethyldihydropteridine diphosphokinase: folK (OVA14_03005).
  6-(Hydroxymethyl)-7,8-dihydropterin => Dihydropteroate. 6-(Hydroxymethyl)-7,8-dihydropterin + 4-Aminobenzoate <=> Dihydropteroate + H2O (R03066, EC 2.5.1.15). Catalysed by dihydropteroate synthase: folP (OVA14_03010).
  6-Hydroxymethyl-7,8-dihydropterin diphosphate => Dihydropteroate. 6-Hydroxymethyl-7,8-dihydropterin diphosphate + 4-Aminobenzoate <=> Diphosphate + Dihydropteroate (R03067, EC 2.5.1.15). Catalysed by dihydropteroate synthase: folP.
  GTP => 2,5-Diamino-6-(5-phospho-D-ribosylamino)pyrimidin-4(3H)-one. GTP + 4 H2O <=> Formate + 2,5-Diamino-6-(5-phospho-D-ribosylamino)pyrimidin-4(3H)-one + 2 Orthophosphate (R00425, EC 3.5.4.25). Catalysed by 3,4-dihydroxy 2-butanone 4-phosphate synthase / GTP cyclohydrolase II: ribB (OVA14_07390).
